Drug metabolism - other enzymes in Gardnerella vaginalis JCP8151B
Subsystem of 1261068.4 (emmamglass/bacterialvaginosis_interactions), a genome-scale metabolic model of Gardnerella vaginalis JCP8151B. It holds 6 reactions and 5 genes.
The model file names no subsystems; reactions are grouped by the subsystem or pathway that their identifiers have in BiGG, VMH, KEGG or MetaCyc, so a group may be only a fragment of its pathway.
Gene identifiers with a prefix, such as gvg:HMPREF0421_20441, appear to be sequence matches in KEGG and can belong to other species.

1. 6-Methylthiopurine 5'-Monophosphate Ribonucleotide:Diphosphate Phospho-D-Ribosyltransferase (rxn11766_c), EC 2.4.2.8
   6-Methylmercaptopurine + PRPP <-> 6-Methylthioinosine-5'-monophosphate + PPi + H+  (cytosol)
   Genes: gvg:HMPREF0421_20441

2. 6-Thioinosine 5'-Monophosphate:Diphosphate Phospho-D-Ribosyltransferase (rxn11765_c), EC 2.4.2.8
   Mercaptopurine + PRPP <-> 6-Thioinosine 5'-monophosphate + PPi + H+  (cytosol)
   Genes: gvg:HMPREF0421_20441

3. 6-thioinosine 5'-monophosphate:NAD+ oxidoreductase (rxn11768_c), EC 1.1.1.205
   6-Thioinosine 5'-monophosphate + H2O + NAD <-> 6-Thioxanthine 5'-monophosphate + NADH + H+  (cytosol)
   Genes: gvh:HMPREF9231_0768 or gvg:HMPREF0421_20943

4. 6-Thioxanthine 5'-Monophosphate:L-Glutamine Amido-Ligase (Amp-Forming) (rxn11772_c), EC 6.3.5.2
   H2O + ATP + L-Glutamine + 6-Thioxanthine 5'-monophosphate <-> 6-Thioguanosine monophosphate + PPi + AMP + L-Glutamate + 3 H+  (cytosol)
   Genes: gvh:HMPREF9231_0973

5. 6-Thioguanosine Monophosphate:Diphosphate Phospho-D-Ribosyltransferase (rxn11773_c), EC 2.4.2.8
   Thioguanine + PRPP <-> 6-Thioguanosine monophosphate + PPi + H+  (cytosol)
   Genes: gvg:HMPREF0421_20441

6. 5-fluorouridine:phosphate alpha-D-ribosyltransferase (rxn11757_c), EC 2.4.2.3
   5-FU + Ribose 1-phosphate -> 5-Fluorouridine + Phosphate  (cytosol)
   Genes: psyt:DSAG12_03462

Genes: gvh:HMPREF9231_0768, gvg:HMPREF0421_20943, gvg:HMPREF0421_20441, psyt:DSAG12_03462, gvh:HMPREF9231_0973